One subsystem of AGORA2 Streptococcus pneumoniae CDC0288 04, a genome-scale metabolic model of Streptococcus pneumoniae CDC0288 04, version 2.01: 4 reactions and 6 genes.

1. acetolactate decarboxylase, EC 4.1.1.5
   (S)-2-Acetolactate + proton => (R)-Acetoin + Carbon dioxide  (cytosol)
   Genes: SP28804_RS07580
   MetaNetX MNXR79588

2. acetoin dehydrogenase complex, EC 2.3.1.190
   (R)-Acetoin + Coenzyme A + Nicotinamide adenine dinucleotide <=> Acetaldehyde + Acetyl-CoA + proton + Nicotinamide adenine dinucleotide - reduced  (cytosol)
   Genes: SP28804_RS13065 and SP28804_RS13070 and SP28804_RS13060 and SP28804_RS13075
   MetaNetX MNXR9077

3. R R butanediol dehydrogenase, EC 1.1.1.4
   R R 2 3 Butanediol + Nicotinamide adenine dinucleotide <=> (R)-Acetoin + proton + Nicotinamide adenine dinucleotide - reduced  (cytosol)
   Genes: SP28804_RS04740
   MetaNetX MNXR79587

4. (S,S)-Butane-2,3-diol:NAD+ oxidoreductase, EC 1.1.1.76
   (S,S)-2,3-Butanediol + Nicotinamide adenine dinucleotide <=> (S)-Acetoin + proton + Nicotinamide adenine dinucleotide - reduced  (cytosol)
   Genes: SP28804_RS04740
   MetaNetX MNXR7182

Subsystem: Butanoate metabolism